Lactobacillus rhamnosus strain 526_LRHA (Tjmoutinho/Lactobacillus): genome-scale metabolic model of Lacticaseibacillus rhamnosus
File 47715.104.xml in the GitHub repository Tjmoutinho/Lactobacillus.

The model has 1122 reactions, 1168 metabolites and 621 genes. Metabolites by compartment: cytosol 1063, extracellular 105.
The model file names no subsystems; reactions are grouped by the subsystem or pathway that their identifiers have in BiGG, VMH, KEGG or MetaCyc, so a group may be only a fragment of its pathway.

Subsystems (reactions, genes):
- Reactions with no subsystem: 299, 224
- Transport: 112, 114
- Exchange and demand reactions: 106, 0
- Purine metabolism: 52, 39
- Pyrimidine metabolism: 45, 38
- Glycolysis / Gluconeogenesis: 23, 33
- Glycine, serine and threonine metabolism: 21, 24
- Pentose phosphate pathway: 18, 25
- Pentose and glucuronate interconversions: 17, 18
- Galactose metabolism: 15, 25
- Histidine metabolism: 15, 16
- Amino sugar and nucleotide sugar metabolism: 15, 17
- Porphyrin and chlorophyll metabolism: 14, 3
- Starch and sucrose metabolism: 12, 17
- Arginine and proline metabolism: 12, 8
- Alanine, aspartate and glutamate metabolism: 12, 13
- Fatty acid biosynthesis: 12, 5
- One carbon pool by folate: 11, 7
- Cysteine and methionine metabolism: 10, 15
- Pantothenate and CoA biosynthesis: 10, 6
- Glycerophospholipid metabolism: 10, 9
- Pyruvate metabolism: 10, 20
- Nicotinate and nicotinamide metabolism: 10, 9
- Terpenoid backbone biosynthesis: 9, 10
- Fructose and mannose metabolism: 9, 17
- Ubiquinone and other terpenoid-quinone biosynthesis: 9, 8
- Lysine biosynthesis: 8, 6
- Propanoate metabolism: 8, 11
- Glyoxylate and dicarboxylate metabolism: 8, 10
- Peptidoglycan biosynthesis: 7, 5
- Thiamine metabolism: 7, 9
- Naphthalene degradation: 7, 3
- Primary bile acid biosynthesis: 6, 2
- Vitamin B6 metabolism: 6, 4
- Phenylalanine, tyrosine and tryptophan biosynthesis: 6, 7
- Fatty acid elongation: 6, 1
- Inositol phosphate metabolism: 6, 6
- Anthocyanin biosynthesis: 6, 1
- Glutathione metabolism: 5, 6
- Streptomycin biosynthesis: 5, 5
- Sphingolipid metabolism: 4, 3
- Methane metabolism: 4, 9
- Atrazine degradation: 4, 2
- Retinol metabolism: 4, 3
- Valine, leucine and isoleucine degradation: 4, 2
- Folate biosynthesis: 4, 2
- Tryptophan metabolism: 4, 3
- Phenylalanine metabolism: 3, 6
- Citrate cycle (TCA cycle): 3, 2
- Glycerolipid metabolism: 3, 5
- Taurine and hypotaurine metabolism: 3, 4
- Geraniol degradation: 3, 1
- Riboflavin metabolism: 3, 2
- Carbon fixation in photosynthetic organisms: 3, 6
- Chloroalkane and chloroalkene degradation: 3, 3
- Drug metabolism - cytochrome P450: 3, 2
- Butanoate metabolism: 3, 3
- D-Glutamine and D-glutamate metabolism: 3, 3
- Limonene and pinene degradation: 2, 1
- glycerol-3-phosphate to cytochrome bo oxidase electron transfer: 2, 1
- beta-Alanine metabolism: 2, 3
- Fatty Acid Degradation: 2, 3
- Steroid biosynthesis: 2, 1
- Arachidonic acid metabolism: 2, 1
- Ether lipid metabolism: 2, 1
- Ascorbate and aldarate metabolism: 2, 3
- Polycyclic aromatic hydrocarbon degradation: 2, 1
- Lysine degradation: 2, 1
- D-Alanine metabolism: 2, 2
- Carotenoid biosynthesis: 2, 2
- Glycosphingolipid biosynthesis - ganglio series: 2, 2
- Benzoate degradation: 2, 2
- long-chain fatty acid activation: 2, 1
- Drug metabolism - other enzymes: 2, 2
- Tyrosine metabolism: 2, 4
- glycine betaine biosynthesis IV (from glycine): 2, 0
- superpathway of chorismate metabolism: 2, 0
- S-adenosyl-L-methionine cycle I: 1, 1
- superpathway of purines degradation in plants: 1, 1
- superpathway of (Kdo)2-lipid A biosynthesis: 1, 1
- (aminomethyl)phosphonate degradation: 1, 1
- Phosphonate and phosphinate metabolism: 1, 1
- 2-deoxy-D-glucose 6-phosphate degradation: 1, 1
- pyruvate fermentation to opines: 1, 1
- fructan biosynthesis: 1, 2
- glycerol degradation I: 1, 2
- citrate lyase activation: 1, 1
- Clavulanic acid biosynthesis: 1, 1
- Aminobenzoate degradation: 1, 1
- Synthesis and degradation of ketone bodies: 1, 1
- Lipoic acid metabolism: 1, 1
- succinoglycan biosynthesis: 1, 1
- Selenocompound metabolism: 1, 2
- Flavone and flavonol biosynthesis: 1, 1
- rubber biosynthesis: 1, 1
- Nitrogen metabolism: 1, 1
- sophoraflavanone G biosynthesis: 1, 1
- glycerol degradation V: 1, 3
- heterolactic fermentation: 1, 2
- ATP biosynthesis: 1, 5
- Lipopolysaccharide biosynthesis: 1, 1
- superpathway of methylglyoxal degradation: 1, 3
- aerobic respiration I (cytochrome c): 1, 1
- dibenzothiophene desulfurization: 1, 3
- lactose degradation II: 1, 1
- Cyanoamino acid metabolism: 1, 1
- ophiobolin F biosynthesis: 1, 3
- Metabolism of xenobiotics by cytochrome P450: 1, 2
- vicianin bioactivation: 1, 3
- L-lysine biosynthesis V: 1, 1
- superpathway of cytosolic glycolysis (plants), pyruvate dehydrogenase and TCA cycle: 1, 1
- Styrene degradation: 1, 1
- C5-Branched dibasic acid metabolism: 1, 1
- sedoheptulose bisphosphate bypass: 1, 2
- pentose phosphate pathway (oxidative branch) I: 1, 1
- 2'-deoxymugineic acid phytosiderophore biosynthesis: 1, 2
- superpathway of pentose and pentitol degradation: 1, 1
- poly(ribitol phosphate) wall teichoic acid biosynthesis I (B. subtilis): 1, 0
- L-leucine degradation I: 1, 0
- enterobacterial common antigen biosynthesis: 1, 0
- L-isoleucine degradation I: 1, 0

Biomass reaction GramPositiveBiomass auto biomass: 41.2914 ATP + 0.00793966 NAD + 0.00793966 NADP + 0.00793966 CoA + 0.00793966 FAD + 0.00793966 Pyridoxal phosphate + 0.00793966 S-Adenosyl-L-methionine + 0.261005 L-Glutamate + 0.00793966 Heme + 0.00793966 Mn2+ + 0.409331 Glycine + 0.00793966 Zn2+ + 0.267561 L-Alanine + 0.0424026 GTP + 0.323695 L-Lysine + 0.148326 L-Aspartate + 0.00793966 GSH + 0.00793966 Sulfate + 0.193398 L-Arginine + 0.0261242 CTP + 0.261005 L-Glutamine + 0.216753 L-Serine + 0.00793966 TPP + 0.00793966 Cu2+ + 0.113498 L-Methionine + 0.0282247 UTP + 0.00793966 Ca2+ + 0.0544956 L-Tryptophan + 0.176189 L-Phenylalanine + 41.257 H+ + 0.11104 L-Tyrosine + 0.056954 L-Cysteine + 0.00793966 Tetrahydrofolate + 0.00793966 Cl- + 0.34746 L-Leucine + 0.0143455 dATP + 0.00793966 Putrescine + 0.0819482 L-Histidine + 0.161028 L-Proline + 0.148326 L-Asparagine + 0.00793966 Co2+ + 0.307716 L-Valine + 0.186842 L-Threonine + 0.00793966 Calomide + 0.00793966 10-Formyltetrahydrofolate + 0.00793966 K+ + 0.00793966 Riboflavin + 0.0125288 dGTP + 0.00793966 Mg + 0.00793966 Spermidine + 0.270429 L-Isoleucine + 0.00793966 5-Methyltetrahydrofolate + 0.0125288 dCTP + 0.0143455 TTP + 0.00793966 Siroheme + 0.00180606 Bactoprenyl diphosphate + 0.00793966 Fe2+ + 0.00793966 fe3 + 0.00180606 tcam + 0.00793966 ACP + 0.00793966 2-Demethylmenaquinone 8 + 0.00793966 Menaquinone 8 + 0.00858713 phosphatidylethanolamine dioctadecanoyl + 0.00858713 Phosphatidylglycerol dioctadecanoyl + 0.00793966 Ubiquinone-8 + 0.00180606 Peptidoglycan polymer (n subunits) + 0.00180606 glycerol teichoic acid (n=45), linked, unsubstituted + 0.00180606 glycerol teichoic acid (n=45), linked, D-ala substituted + 0.00180606 glycerol teichoic acid (n=45), linked, glucose substituted + 0.00858713 Diisoheptadecanoylphosphatidylethanolamine + 0.00858713 Dianteisoheptadecanoylphosphatidylethanolamine + 0.00858713 Diisoheptadecanoylphosphatidylglycerol + 0.00858713 Dianteisoheptadecanoylphosphatidylglycerol + 0.00180606 Stearoyllipoteichoic acid (n=24), linked, unsubstituted + 0.00180606 Isoheptadecanoyllipoteichoic acid (n=24), linked, unsubstituted + 0.00180606 Anteisoheptadecanoyllipoteichoic acid (n=24), linked, unsubstituted + 0.00180606 Stearoyllipoteichoic acid (n=24), linked, glucose substituted + 0.00180606 Isoheptadecanoyllipoteichoic acid (n=24), linked, glucose substituted + 0.00180606 Anteisoheptadecanoyllipoteichoic acid (n=24), linked, glucose substituted + 0.00180606 Stearoyllipoteichoic acid (n=24), linked, N-acetyl-D-glucosamine + 0.00180606 Isoheptadecanoyllipoteichoic acid (n=24), linked, N-acetyl-D-glucosamine + 0.00180606 Anteisoheptadecanoyllipoteichoic acid (n=24), linked, N-acetyl-D-glucosamine + 0.00180606 Stearoyllipoteichoic acid (n=24), linked, D-alanine substituted + 0.00180606 Isoheptadecanoyllipoteichoic acid (n=24), linked, D-alanine substituted + 0.00180606 Anteisoheptadecanoyllipoteichoic acid (n=24), linked, D-alanine substituted + 0.00858713 Stearoylcardiolipin (B. subtilis) + 0.00858713 Isoheptadecanoylcardiolipin (B. subtilis) + 0.00858713 Anteisoheptadecanoylcardiolipin (B. subtilis) + Protein biosynthesis + DNA replication + RNA transcription => 45.354 H2O + 41.257 ADP + 41.2491 Phosphate + 0.184895 PPi + 0.00793966 Dimethylbenzimidazole + 0.00793966 Cobinamide + Biomass + 0.00793966 apo-ACP + 0.00722423 Peptidoglycan polymer (n-1 subunits)